A KEGG organism pathway
Organism: Bacillus thuringiensis BMB171 (Prokaryotes > Bacteria > Bacilli > Bacillus)
Genes are placed on KEGG's reference pathway by orthology. The organism may not use every step.

Interactions and regulation (reference wiring, genes placed by orthology):
  dltD/dltD2 binds dltB.
  dltC binds D-Alanine.

Genes:
  cwlD (BMB171_C0141): spore-specific N-acetylmuramoyl-L-alanine amidase [K01448; EC 3.5.1.28]
  BMB171_C0780: S-layer protein/N-acetylmuramoyl-L-alanine amidase [K01448; EC 3.5.1.28]
  BMB171_C1985: sporulation-specific N-acetylmuramoyl-L-alanine amidase [K01448; EC 3.5.1.28]
  BMB171_C2526: N-acetylmuramoyl-L-alanine amidase [K01448; EC 3.5.1.28]
  BMB171_C4329: cell division protein ftsK [K01448; EC 3.5.1.28]
  BMB171_C0657: protein erfK/srfK precursor [K19236]
  BMB171_C3810: protein erfK/srfK precursor [K19236]
  dltA (BMB171_C1214): D-alanine--D-alanyl carrier protein [K03367; EC 6.1.1.13]
  dltB (BMB171_C1213): protein dltB [K03739]
  dltC (BMB171_C1212): D-alanine--poly(phosphoribitol) ligase subunit 2 [K14188; EC 6.1.1.13]
  dltD (BMB171_C1211): protein dltD precursor [K03740]
  dltD2 (BMB171_C2550): protein dltD precursor [K03740]
  BMB171_C1299: lysyltransferase [K14205; EC 2.3.2.3]

This pathway is Cationic antimicrobial peptide (CAMP) resistance - Bacillus thuringiensis BMB171.
KEGG pathway btb01503
Class: Human Diseases > Drug resistance: antimicrobial

Cationic antimicrobial peptides (CAMPs) play an important role in host defense against microbial infection and are key components of the innate immune response. These are found among all classes of life ranging from prokaryotes to humans. In addition to the natural peptides, thousands of synthetic variants have been produced. CAMPs weaken the integrity of the bacterial inner and outer membranes and subsequently kill bacterial cells. On the other hand, bacteria have developed a number of mechanisms against CAMPs. These resistance mechanisms include decreased affinity to CAMPs by substitution of anionic cell surface constituents with cationic molecules; biosynthesis and crosslinking of cell envelope components; external trapping mechanisms that bind or neutralize the CAMPs by direct secretion of proteins, or the release of CAMPs binding molecules from the host cell surface; membrane efflux pumps; and production of peptidases.
